mycolate biosynthesis in an organism or community that the file does not name
Subsystem of SGB_006 (petemeng/metagenomics-best-practices), a genome-scale metabolic model of an organism or community that the file does not name. It holds 79 reactions and 17 genes.

1. Propanoyl-CoA:carbon-dioxide ligase (ADP-forming), EC 6.4.1.3
   ATP + H2CO3 + Propionyl-CoA -> Phosphate + H+ + ADP + D-methylmalonyl-CoA  (cytosol)
   Genes: SGB_006__k141_31163_2 and SGB_006__k141_31163_4

2. Dodecanoyl-[acyl-carrier protein]:malonyl-CoA C-acyltransferase(decarboxylating, oxoacyl- and enoyl-reducing), EC 2.3.1.85, 2.3.1.86
   H+ + NADH + (2E)-Dodecenoyl-[acp] -> NAD + Dodecanoyl-ACP  (cytosol)
   Genes: SGB_006__k141_14574_10 or SGB_006__k141_26827_2 or SGB_006__k141_30010_7 or SGB_006__k141_45418_13 or SGB_006__k141_46508_5

3. dodecanoyl-[acyl-carrier-protein]:malonyl-[acyl-carrier-protein] C-acyltransferase (decarboxylating), EC 2.3.1.179, 2.3.1.41
   H+ + Dodecanoyl-ACP + Malonyl-acyl-carrierprotein- -> CO2 + 3-oxotetradecanoyl-acp + ACP  (cytosol)
   Genes: SGB_006__k141_13347_2 or SGB_006__k141_14574_10 or SGB_006__k141_26827_2 or SGB_006__k141_29131_1 or SGB_006__k141_30010_7 or SGB_006__k141_38698_2 or SGB_006__k141_39904_1 or SGB_006__k141_45418_13 or SGB_006__k141_46508_5 or SGB_006__k141_48981_3

4. (3R)-3-Hydroxytetradecanoyl-[acyl-carrier-protein]:NADP+ oxidoreductase, EC 2.3.1.85, 2.3.1.86
   NADP + HMA <-> H+ + NADPH + 3-oxotetradecanoyl-acp  (cytosol)
   Genes: SGB_006__k141_14574_10 or SGB_006__k141_26827_2 or SGB_006__k141_29131_2 or SGB_006__k141_30010_7 or SGB_006__k141_45418_13 or SGB_006__k141_46508_5 or SGB_006__k141_48981_1

5. acetyl-CoA:[acyl-carrier-protein] S-acetyltransferase, EC 2.3.1.180
   Acetyl-CoA + ACP <-> CoA + Acetyl-ACP  (cytosol)
   Genes: SGB_006__k141_13347_2 or SGB_006__k141_14574_10 or SGB_006__k141_26827_2 or SGB_006__k141_30010_7 or SGB_006__k141_38698_2 or SGB_006__k141_45418_13 or SGB_006__k141_46508_5

6. Acyl-[acyl-carrier-protein]:malonyl-[acyl-carrier-protein] C-acyltransferase (decarboxylating), EC 2.3.1.179, 2.3.1.41
   H+ + Malonyl-acyl-carrierprotein- + Acetyl-ACP -> CO2 + Acetoacetyl-ACP + ACP  (cytosol)
   Genes: SGB_006__k141_13347_2 or SGB_006__k141_14574_10 or SGB_006__k141_26827_2 or SGB_006__k141_29131_1 or SGB_006__k141_30010_7 or SGB_006__k141_38698_2 or SGB_006__k141_39904_1 or SGB_006__k141_45418_13 or SGB_006__k141_46508_5 or SGB_006__k141_48981_3

7. (3R)-3-Hydroxybutanoyl-[acyl-carrier protein]:NADP+ oxidoreductase, EC 2.3.1.85, 2.3.1.86
   NADP + (R)-3-Hydroxybutanoyl-[acyl-carrier protein] <-> H+ + NADPH + Acetoacetyl-ACP  (cytosol)
   Genes: SGB_006__k141_14574_10 or SGB_006__k141_26827_2 or SGB_006__k141_29131_2 or SGB_006__k141_30010_7 or SGB_006__k141_45418_13 or SGB_006__k141_46508_5 or SGB_006__k141_48981_1

8. Malonyl-CoA:[acyl-carrier-protein] S-malonyltransferase, EC 2.3.1.85, 2.3.1.86
   Malonyl-CoA + ACP -> CoA + Malonyl-acyl-carrierprotein-  (cytosol)
   Genes: SGB_006__k141_14574_10 or SGB_006__k141_26827_2 or SGB_006__k141_30010_7 or SGB_006__k141_45418_13 or SGB_006__k141_46508_5

9. Octanoyl-[acyl-carrier protein]:malonyl-[acyl-carrier-protein] C-acyltransferase (decarboxylating), EC 2.3.1.179, 2.3.1.41
   H+ + Octanoyl-ACP + Malonyl-acyl-carrierprotein- -> CO2 + 3-oxodecanoyl-acp + ACP  (cytosol)
   Genes: SGB_006__k141_13347_2 or SGB_006__k141_14574_10 or SGB_006__k141_26827_2 or SGB_006__k141_29131_1 or SGB_006__k141_30010_7 or SGB_006__k141_38698_2 or SGB_006__k141_39904_1 or SGB_006__k141_45418_13 or SGB_006__k141_46508_5 or SGB_006__k141_48981_3

10. (3R)-3-Hydroxydecanoyl-[acyl-carrier-protein]:NADP+ oxidoreductase, EC 2.3.1.85, 2.3.1.86
   H+ + NADPH + 3-oxodecanoyl-acp -> NADP + (R)-3-Hydroxydecanoyl-[acyl-carrier protein]  (cytosol)
   Genes: SGB_006__k141_14574_10 or SGB_006__k141_26827_2 or SGB_006__k141_29131_2 or SGB_006__k141_30010_7 or SGB_006__k141_45418_13 or SGB_006__k141_46508_5 or SGB_006__k141_48981_1

11. (3R)-3-Hydroxybutanoyl-[acyl-carrier-protein] hydro-lyase, EC 2.3.1.85, 2.3.1.86
   (R)-3-Hydroxydecanoyl-[acyl-carrier protein] <-> H2O + (2E)-Decenoyl-[acp]  (cytosol)
   Genes: SGB_006__k141_14574_10 or SGB_006__k141_26827_2 or SGB_006__k141_27592_3 or SGB_006__k141_30010_7 or SGB_006__k141_45418_13 or SGB_006__k141_45597_4 or SGB_006__k141_46508_5 or SGB_006__k141_5325_1

12. Decanoyl-[acyl-carrier protein]:malonyl-CoA C-acyltransferase(decarboxylating, oxoacyl- and enoyl-reducing), EC 2.3.1.85, 2.3.1.86
   H+ + NADH + (2E)-Decenoyl-[acp] -> NAD + Decanoyl-ACP  (cytosol)
   Genes: SGB_006__k141_14574_10 or SGB_006__k141_26827_2 or SGB_006__k141_30010_7 or SGB_006__k141_45418_13 or SGB_006__k141_46508_5

13. Decanoyl-[acyl-carrier protein]:malonyl-[acyl-carrier-protein] C-acyltransferase (decarboxylating), EC 2.3.1.179, 2.3.1.41
   H+ + Decanoyl-ACP + Malonyl-acyl-carrierprotein- -> CO2 + 3-oxododecanoyl-acp + ACP  (cytosol)
   Genes: SGB_006__k141_13347_2 or SGB_006__k141_14574_10 or SGB_006__k141_26827_2 or SGB_006__k141_29131_1 or SGB_006__k141_30010_7 or SGB_006__k141_38698_2 or SGB_006__k141_39904_1 or SGB_006__k141_45418_13 or SGB_006__k141_46508_5 or SGB_006__k141_48981_3

14. (3R)-3-Hydroxydodecanoyl-[acyl-carrier-protein]:NADP+ oxidoreductase, EC 2.3.1.85, 2.3.1.86
   NADP + D-3-Hydroxydodecanoyl-[acp] <-> H+ + NADPH + 3-oxododecanoyl-acp  (cytosol)
   Genes: SGB_006__k141_14574_10 or SGB_006__k141_26827_2 or SGB_006__k141_29131_2 or SGB_006__k141_30010_7 or SGB_006__k141_45418_13 or SGB_006__k141_46508_5 or SGB_006__k141_48981_1

15. Tetradecanoyl-[acyl-carrier protein]:malonyl-[acyl-carrier-protein] C-acyltransferase (decarboxylating), EC 2.3.1.179, 2.3.1.41
   H+ + Myristoyl-ACP + Malonyl-acyl-carrierprotein- -> CO2 + 3-oxohexadecanoyl-acp + ACP  (cytosol)
   Genes: SGB_006__k141_13347_2 or SGB_006__k141_14574_10 or SGB_006__k141_26827_2 or SGB_006__k141_29131_1 or SGB_006__k141_30010_7 or SGB_006__k141_38698_2 or SGB_006__k141_39904_1 or SGB_006__k141_45418_13 or SGB_006__k141_46508_5 or SGB_006__k141_48981_3

16. (3R)-3-Hydroxypalmitoyl-[acyl-carrier-protein]:NADP+ oxidoreductase, EC 2.3.1.85, 2.3.1.86
   NADP + R-3-hydroxypalmitoyl-acyl-carrierprotein- <-> H+ + NADPH + 3-oxohexadecanoyl-acp  (cytosol)
   Genes: SGB_006__k141_14574_10 or SGB_006__k141_26827_2 or SGB_006__k141_29131_2 or SGB_006__k141_30010_7 or SGB_006__k141_45418_13 or SGB_006__k141_46508_5 or SGB_006__k141_48981_1

17. butyryl-[acyl-carrier protein]:malonyl-[acyl-carrier-protein] C-acyltransferase (decarboxylating), EC 2.3.1.179, 2.3.1.41
   H+ + Butyryl-ACP + Malonyl-acyl-carrierprotein- -> CO2 + 3-Oxohexanoyl-[acp] + ACP  (cytosol)
   Genes: SGB_006__k141_13347_2 or SGB_006__k141_14574_10 or SGB_006__k141_26827_2 or SGB_006__k141_29131_1 or SGB_006__k141_30010_7 or SGB_006__k141_38698_2 or SGB_006__k141_39904_1 or SGB_006__k141_45418_13 or SGB_006__k141_46508_5 or SGB_006__k141_48981_3

18. (3R)-3-Hydroxyhexanoyl-[acyl-carrier-protein]:NADP+ oxidoreductase, EC 2.3.1.85, 2.3.1.86
   NADP + D-3-Hydroxyhexanoyl-[acp] <-> H+ + NADPH + 3-Oxohexanoyl-[acp]  (cytosol)
   Genes: SGB_006__k141_14574_10 or SGB_006__k141_26827_2 or SGB_006__k141_29131_2 or SGB_006__k141_30010_7 or SGB_006__k141_45418_13 or SGB_006__k141_46508_5 or SGB_006__k141_48981_1

19. hexanoyl-[acyl-carrier protein]:malonyl-[acyl-carrier-protein] C-acyltransferase (decarboxylating), EC 2.3.1.179, 2.3.1.41
   H+ + Hexanoyl-ACP + Malonyl-acyl-carrierprotein- -> CO2 + 3-oxooctanoyl-acp + ACP  (cytosol)
   Genes: SGB_006__k141_13347_2 or SGB_006__k141_14574_10 or SGB_006__k141_26827_2 or SGB_006__k141_29131_1 or SGB_006__k141_30010_7 or SGB_006__k141_38698_2 or SGB_006__k141_39904_1 or SGB_006__k141_45418_13 or SGB_006__k141_46508_5 or SGB_006__k141_48981_3

20. (3R)-3-Hydroxyoctanoyl-[acyl-carrier-protein]:NADP+ oxidoreductase, EC 2.3.1.85, 2.3.1.86
   NADP + (R)-3-Hydroxyoctanoyl-[acyl-carrier protein] <-> H+ + NADPH + 3-oxooctanoyl-acp  (cytosol)
   Genes: SGB_006__k141_14574_10 or SGB_006__k141_26827_2 or SGB_006__k141_29131_2 or SGB_006__k141_30010_7 or SGB_006__k141_45418_13 or SGB_006__k141_46508_5 or SGB_006__k141_48981_1

21. 3-oxoacyl-[acyl-carrier-protein] synthase (n-C12:1), EC 2.3.1.179, 2.3.1.41
   H+ + Malonyl-acyl-carrierprotein- + cis-dec-3-enoyl-[acyl-carrier protein] -> CO2 + ACP + 3-oxo-cis-dodec-5-enoyl-[acyl-carrier protein]  (cytosol)
   Genes: SGB_006__k141_29131_1 or SGB_006__k141_39904_1 or SGB_006__k141_48981_3

22. 3-oxoacyl-[acyl-carrier-protein] reductase (n-C12:1), EC 1.1.1.100
   H+ + NADPH + 3-oxo-cis-dodec-5-enoyl-[acyl-carrier protein] <-> NADP + (R)-3-hydroxy-cis-dodec-5-enoyl-[acyl-carrier protein]  (cytosol)
   Genes: SGB_006__k141_29131_2 or SGB_006__k141_48981_1

23. 3-hydroxyacyl-[acyl-carrier-protein] dehydratase (n-C12:1), EC 4.2.1.59
   (R)-3-hydroxy-cis-dodec-5-enoyl-[acyl-carrier protein] -> H2O + trans-3-cis-5-dodecenoyl-[acyl-carrier protein]  (cytosol)
   Genes: SGB_006__k141_27592_3 or SGB_006__k141_45597_4 or SGB_006__k141_5325_1

24. enoyl-[acyl-carrier-protein] reductase (NADH) (n-C12:1), EC 1.3.1.9
   H+ + NADH + trans-3-cis-5-dodecenoyl-[acyl-carrier protein] <-> NAD + cis-dodec-5-enoyl-[acyl-carrier protein]  (cytosol)

25. 3-oxoacyl-[acyl-carrier-protein] synthase (n-C14:1), EC 2.3.1.179, 2.3.1.41
   H+ + Malonyl-acyl-carrierprotein- + cis-dodec-5-enoyl-[acyl-carrier protein] -> CO2 + ACP + 3-oxo-cis-myristol-7-eoyl-[acyl-carrier protein]  (cytosol)
   Genes: SGB_006__k141_29131_1 or SGB_006__k141_39904_1 or SGB_006__k141_48981_3

26. 3-oxoacyl-[acyl-carrier-protein] reductase (n-C14:1), EC 1.1.1.100
   H+ + NADPH + 3-oxo-cis-myristol-7-eoyl-[acyl-carrier protein] <-> NADP + (R)-3-hydroxy-cis-myristol-7-eoyl-[acyl-carrier protein]  (cytosol)
   Genes: SGB_006__k141_29131_2 or SGB_006__k141_48981_1

27. 3-hydroxyacyl-[acyl-carrier-protein] dehydratase (n-C14:1), EC 4.2.1.59
   (R)-3-hydroxy-cis-myristol-7-eoyl-[acyl-carrier protein] -> H2O + trans-3-cis-7-myristoleoyl-[acyl-carrier protein]  (cytosol)
   Genes: SGB_006__k141_27592_3 or SGB_006__k141_45597_4 or SGB_006__k141_5325_1

28. enoyl-[acyl-carrier-protein] reductase (NADH) (n-C14:1), EC 1.3.1.9
   H+ + NADH + trans-3-cis-7-myristoleoyl-[acyl-carrier protein] <-> NAD + Tetradecenoyl-ACP  (cytosol)

29. 3-oxoacyl-[acyl-carrier-protein] synthase (n-C16:1), EC 2.3.1.179, 2.3.1.41
   H+ + Malonyl-acyl-carrierprotein- + Tetradecenoyl-ACP -> CO2 + ACP + 3-oxo-cis-palm-9-eoyl-[acyl-carrier protein]  (cytosol)
   Genes: SGB_006__k141_29131_1 or SGB_006__k141_39904_1 or SGB_006__k141_48981_3

30. 3-oxoacyl-[acyl-carrier-protein] reductase (n-C16:1), EC 1.1.1.100
   H+ + NADPH + 3-oxo-cis-palm-9-eoyl-[acyl-carrier protein] <-> NADP + (R)-3-hydroxy-cis-palm-9-eoyl-[acyl-carrier protein]  (cytosol)
   Genes: SGB_006__k141_29131_2 or SGB_006__k141_48981_1

31. 3-hydroxyacyl-[acyl-carrier-protein] dehydratase (n-C16:1), EC 4.2.1.59
   (R)-3-hydroxy-cis-palm-9-eoyl-[acyl-carrier protein] -> H2O + trans-3-cis-9-palmitoleoyl-[acyl-carrier protein]  (cytosol)
   Genes: SGB_006__k141_27592_3 or SGB_006__k141_45597_4 or SGB_006__k141_5325_1

32. enoyl-[acyl-carrier-protein] reductase (NADH) (n-C16:1), EC 1.3.1.9
   H+ + NADH + trans-3-cis-9-palmitoleoyl-[acyl-carrier protein] <-> NAD + Hexadecenoyl-ACP  (cytosol)

33. 3-oxoacyl-[acyl-carrier-protein] synthase (n-C18:1), EC 2.3.1.179, 2.3.1.41
   H+ + Malonyl-acyl-carrierprotein- + Hexadecenoyl-ACP -> CO2 + ACP + 3-oxo-cis-vacc-11-enoyl-[acyl-carrier protein]  (cytosol)
   Genes: SGB_006__k141_29131_1 or SGB_006__k141_39904_1 or SGB_006__k141_48981_3

34. 3-oxoacyl-[acyl-carrier-protein] reductase (n-C18:1), EC 1.1.1.100
   H+ + NADPH + 3-oxo-cis-vacc-11-enoyl-[acyl-carrier protein] <-> NADP + (R)-3-hydroxy-cis-vacc-11-enoyl-[acyl-carrier protein]  (cytosol)
   Genes: SGB_006__k141_29131_2 or SGB_006__k141_48981_1

35. 3-hydroxyacyl-[acyl-carrier-protein] dehydratase (n-C18:1), EC 4.2.1.59
   (R)-3-hydroxy-cis-vacc-11-enoyl-[acyl-carrier protein] -> H2O + trans-3-cis-11-vacceoyl-[acyl-carrier protein]  (cytosol)
   Genes: SGB_006__k141_27592_3 or SGB_006__k141_45597_4 or SGB_006__k141_5325_1

36. enoyl-[acyl-carrier-protein] reductase (NADH) (n-C18:1), EC 1.3.1.9
   H+ + NADH + trans-3-cis-11-vacceoyl-[acyl-carrier protein] <-> NAD + Octadecenoyl-ACP  (cytosol)

37. 3-oxoacyl-[acyl-carrier-protein] synthase (n-C18:0), EC 2.3.1.179, 2.3.1.41
   H+ + Malonyl-acyl-carrierprotein- + Palmitoyl-ACP -> CO2 + ACP + 3-Oxooctadecanoyl-[acyl-carrier protein]  (cytosol)
   Genes: SGB_006__k141_29131_1 or SGB_006__k141_39904_1 or SGB_006__k141_48981_3

38. 3-oxoacyl-[acyl-carrier-protein] reductase (n-C18:0), EC 1.1.1.100
   H+ + NADPH + 3-Oxooctadecanoyl-[acyl-carrier protein] <-> NADP + R-3-Hydroxyoctadecanoyl-acyl-carrierprotein-  (cytosol)
   Genes: SGB_006__k141_29131_2 or SGB_006__k141_48981_1

39. 3-hydroxyacyl-[acyl-carrier-protein] dehydratase (n-C18:0), EC 4.2.1.59
   R-3-Hydroxyoctadecanoyl-acyl-carrierprotein- -> H2O + trans-octadec-2-enoyl-[acyl-carrier protein]  (cytosol)
   Genes: SGB_006__k141_27592_3 or SGB_006__k141_45597_4 or SGB_006__k141_5325_1

40. b-ketoacyl synthetase (Iso-C14:0), EC 2.3.1.179, 2.3.1.41
   12 H+ + 8 NADPH + 4 Malonyl-acyl-carrierprotein- + Iso-C6:0 ACP -> 4 H2O + 4 CO2 + 8 NADP + 4 ACP + Iso-C14:0 ACP  (cytosol)
   Genes: SGB_006__k141_29131_1 or SGB_006__k141_39904_1 or SGB_006__k141_48981_3

41. b-ketoacyl synthetase (Iso-C15:0), EC 2.3.1.179, 2.3.1.41
   12 H+ + 8 NADPH + 4 Malonyl-acyl-carrierprotein- + Iso-C7:0 ACP -> 4 H2O + 4 CO2 + 8 NADP + 4 ACP + iso-C15:0 ACP  (cytosol)
   Genes: SGB_006__k141_29131_1 or SGB_006__k141_39904_1 or SGB_006__k141_48981_3

42. b-ketoacyl synthetase (C15:0), EC 2.3.1.179, 2.3.1.41
   15 H+ + 10 NADPH + 5 Malonyl-acyl-carrierprotein- + Fatty Acid (n-C5:0 ACP) -> 5 H2O + 5 CO2 + 10 NADP + 5 ACP + pentadecanoyl-ACP (n-C15:0ACP)  (cytosol)
   Genes: SGB_006__k141_29131_1 or SGB_006__k141_39904_1 or SGB_006__k141_48981_3

43. b-ketoacyl synthetase (Iso-C16:0), EC 2.3.1.179, 2.3.1.41
   15 H+ + 10 NADPH + 5 Malonyl-acyl-carrierprotein- + Iso-C6:0 ACP -> 5 H2O + 5 CO2 + 10 NADP + 5 ACP + Iso-C16:0 ACP  (cytosol)
   Genes: SGB_006__k141_29131_1 or SGB_006__k141_39904_1 or SGB_006__k141_48981_3

44. b-ketoacyl synthetase (C17:0), EC 2.3.1.179, 2.3.1.41
   18 H+ + 12 NADPH + 6 Malonyl-acyl-carrierprotein- + Fatty Acid (n-C5:0 ACP) -> 6 H2O + 6 CO2 + 12 NADP + 6 ACP + heptadecanoyl-ACP (n-C17:0ACP)  (cytosol)
   Genes: SGB_006__k141_29131_1 or SGB_006__k141_39904_1 or SGB_006__k141_48981_3

45. (3R)-3-Hydroxybutanoyl-[acyl-carrier-protein] hydro-lyase, EC 4.2.1.59
   (R)-3-Hydroxybutanoyl-[acyl-carrier protein] -> H2O + But-2-enoyl-[acyl-carrier protein]  (cytosol)
   Genes: SGB_006__k141_27592_3 or SGB_006__k141_45597_4 or SGB_006__k141_5325_1

46. Butyryl-[acyl-carrier protein]:malonyl-CoA C-acyltransferase(decarboxylating, oxoacyl- and enoyl-reducing), EC 2.3.1.85, 2.3.1.86
   H+ + NADH + But-2-enoyl-[acyl-carrier protein] -> NAD + Butyryl-ACP  (cytosol)
   Genes: SGB_006__k141_14574_10 or SGB_006__k141_26827_2 or SGB_006__k141_30010_7 or SGB_006__k141_45418_13 or SGB_006__k141_46508_5

47. 3-hydroxyacyl-[acyl-carrier-protein] dehydratase (n-C4:0), EC 4.2.1.59
   (R)-3-Hydroxyacyl-[acyl-carrier protein] <-> H2O + But-2-enoyl-[acyl-carrier protein]  (cytosol)
   Genes: SGB_006__k141_27592_3 or SGB_006__k141_45597_4 or SGB_006__k141_5325_1

48. (3R)-3-Hydroxybutanoyl-[acyl-carrier-protein] hydro-lyase, EC 2.3.1.85, 2.3.1.86
   D-3-Hydroxyhexanoyl-[acp] <-> H2O + (2E)-Hexenoyl-[acp]  (cytosol)
   Genes: SGB_006__k141_14574_10 or SGB_006__k141_26827_2 or SGB_006__k141_27592_3 or SGB_006__k141_30010_7 or SGB_006__k141_45418_13 or SGB_006__k141_45597_4 or SGB_006__k141_46508_5 or SGB_006__k141_5325_1

49. Hexanoyl-[acyl-carrier protein]:malonyl-CoA C-acyltransferase(decarboxylating, oxoacyl- and enoyl-reducing), EC 2.3.1.85, 2.3.1.86
   H+ + NADH + (2E)-Hexenoyl-[acp] -> NAD + Hexanoyl-ACP  (cytosol)
   Genes: SGB_006__k141_14574_10 or SGB_006__k141_26827_2 or SGB_006__k141_30010_7 or SGB_006__k141_45418_13 or SGB_006__k141_46508_5

50. (3R)-3-Hydroxypalmitoyl-[acyl-carrier-protein] hydro-lyase, EC 2.3.1.85, 2.3.1.86
   R-3-hydroxypalmitoyl-acyl-carrierprotein- <-> H2O + (2E)-Hexadecenoyl-[acp]  (cytosol)
   Genes: SGB_006__k141_14574_10 or SGB_006__k141_26827_2 or SGB_006__k141_27592_3 or SGB_006__k141_30010_7 or SGB_006__k141_45418_13 or SGB_006__k141_45597_4 or SGB_006__k141_46508_5 or SGB_006__k141_5325_1

51. Hexadecanoyl-[acyl-carrier protein]:malonyl-CoA C-acyltransferase(decarboxylating, oxoacyl- and enoyl-reducing), EC 2.3.1.85, 2.3.1.86
   H+ + NADH + (2E)-Hexadecenoyl-[acp] -> NAD + hexadecanoyl-acp  (cytosol)
   Genes: SGB_006__k141_14574_10 or SGB_006__k141_26827_2 or SGB_006__k141_30010_7 or SGB_006__k141_45418_13 or SGB_006__k141_46508_5

52. trans hexadecenoyl-[acp] reductase, EC 1.3.1.9
   H+ + NADH + (2E)-Hexadecenoyl-[acp] -> NAD + Palmitoyl-ACP  (cytosol)

53. (3R)-3-Hydroxybutanoyl-[acyl-carrier-protein] hydro-lyase, EC 2.3.1.85, 2.3.1.86
   (R)-3-Hydroxyoctanoyl-[acyl-carrier protein] -> H2O + (2E)-Octenoyl-[acp]  (cytosol)
   Genes: SGB_006__k141_14574_10 or SGB_006__k141_26827_2 or SGB_006__k141_27592_3 or SGB_006__k141_30010_7 or SGB_006__k141_45418_13 or SGB_006__k141_45597_4 or SGB_006__k141_46508_5 or SGB_006__k141_5325_1

54. Octanoyl-[acyl-carrier protein]:malonyl-CoA C-acyltransferase(decarboxylating, oxoacyl- and enoyl-reducing), EC 2.3.1.85, 2.3.1.86
   H+ + NADH + (2E)-Octenoyl-[acp] -> NAD + Octanoyl-ACP  (cytosol)
   Genes: SGB_006__k141_14574_10 or SGB_006__k141_26827_2 or SGB_006__k141_30010_7 or SGB_006__k141_45418_13 or SGB_006__k141_46508_5

55. (3R)-3-Hydroxypalmitoyl-[acyl-carrier-protein] hydro-lyase, EC 2.3.1.85, 2.3.1.86
   HMA <-> H2O + (2E)-Tetradecenoyl-[acp]  (cytosol)
   Genes: SGB_006__k141_14574_10 or SGB_006__k141_26827_2 or SGB_006__k141_27592_3 or SGB_006__k141_30010_7 or SGB_006__k141_45418_13 or SGB_006__k141_45597_4 or SGB_006__k141_46508_5 or SGB_006__k141_5325_1

56. Tetradecanoyl-[acyl-carrier protein]:malonyl-CoA C-acyltransferase(decarboxylating, oxoacyl- and enoyl-reducing), EC 2.3.1.85, 2.3.1.86
   H+ + NADH + (2E)-Tetradecenoyl-[acp] -> NAD + Myristoyl-ACP  (cytosol)
   Genes: SGB_006__k141_14574_10 or SGB_006__k141_26827_2 or SGB_006__k141_30010_7 or SGB_006__k141_45418_13 or SGB_006__k141_46508_5

57. 4-methyl-3-oxo-hexanoyl-ACP:NADP+ oxidoreductase, EC 1.1.1.100
   H+ + NADPH + 4-methyl-3-oxo-hexanoyl-ACP <-> NADP + 4-methyl-3-hydroxy-hexanoyl-ACP  (cytosol)
   Genes: SGB_006__k141_29131_2 or SGB_006__k141_48981_1

58. 6-methyl-3-oxo-octanoyl-ACP:NADP+ oxidoreductase, EC 1.1.1.100
   H+ + NADPH + 6-methyl-3-oxo-octanoyl-ACP <-> NADP + 6-methyl-3-hydroxy-octanoyl-ACP  (cytosol)
   Genes: SGB_006__k141_29131_2 or SGB_006__k141_48981_1

59. 8-methyl-3-oxo-decanoyl-ACP:NADP+ oxidoreductase, EC 1.1.1.100
   H+ + NADPH + 8-methyl-3-oxo-decanoyl-ACP <-> NADP + 8-methyl-3-hydroxy-decanoyl-ACP  (cytosol)
   Genes: SGB_006__k141_29131_2 or SGB_006__k141_48981_1

60. 10-methyl-3-oxo-dodecanoyl-ACP:NADP+ oxidoreductase, EC 1.1.1.100
   H+ + NADPH + 10-methyl-3-oxo-dodecanoyl-ACP <-> NADP + 10-methyl-3-hydroxy-dodecanoyl-ACP  (cytosol)
   Genes: SGB_006__k141_29131_2 or SGB_006__k141_48981_1

61. 12-methyl-3-oxo-tetra-decanoyl-ACP:NADP+ oxidoreductase, EC 1.1.1.100
   H+ + NADPH + 12-methyl-3-oxo-tetra-decanoyl-ACP <-> NADP + 12-methyl-3-hydroxy-tetra-decanoyl-ACP  (cytosol)
   Genes: SGB_006__k141_29131_2 or SGB_006__k141_48981_1

62. 14-methyl-3-oxo-hexa-decanoyl-ACP:NADP+ oxidoreductase, EC 1.1.1.100
   H+ + NADPH + 14-methyl-3-oxo-hexa-decanoyl-ACP <-> NADP + 14-methyl-3-hydroxy-hexa-decanoyl-ACP  (cytosol)
   Genes: SGB_006__k141_29131_2 or SGB_006__k141_48981_1

63. 5-methyl-3-oxo-hexanoyl-ACP:NADP+ oxidoreductase, EC 1.1.1.100
   H+ + NADPH + 5-methyl-3-oxo-hexanoyl-ACP <-> NADP + 5-methyl-3-hydroxy-hexanoyl-ACP  (cytosol)
   Genes: SGB_006__k141_29131_2 or SGB_006__k141_48981_1

64. 7-methyl-3-oxo-octanoyl-ACP:NADP+ oxidoreductase, EC 1.1.1.100
   H+ + NADPH + 7-methyl-3-oxo-octanoyl-ACP <-> NADP + 7-methyl-3-hydroxy-octanoyl-ACP  (cytosol)
   Genes: SGB_006__k141_29131_2 or SGB_006__k141_48981_1

65. 9-methyl-3-oxo-decanoyl-ACP:NADP+ oxidoreductase, EC 1.1.1.100
   H+ + NADPH + 9-methyl-3-oxo-decanoyl-ACP <-> NADP + 9-methyl-3-hydroxy-decanoyl-ACP  (cytosol)
   Genes: SGB_006__k141_29131_2 or SGB_006__k141_48981_1

66. 11-methyl-3-oxo-dodecanoyl-ACP:NADP+ oxidoreductase, EC 1.1.1.100
   H+ + NADPH + 11-methyl-3-oxo-dodecanoyl-ACP <-> NADP + 11-methyl-3-hydroxy-dodecanoyl-ACP  (cytosol)
   Genes: SGB_006__k141_29131_2 or SGB_006__k141_48981_1

67. 13-methyl-3-oxo-tetra-decanoyl-ACP:NADP+ oxidoreductase, EC 1.1.1.100
   H+ + NADPH + 13-methyl-3-oxo-tetra-decanoyl-ACP <-> NADP + 13-methyl-3-hydroxy-tetra-decanoyl-ACP  (cytosol)
   Genes: SGB_006__k141_29131_2 or SGB_006__k141_48981_1

68. 15-methyl-3-oxo-hexa-decanoyl-ACP:NADP+ oxidoreductase, EC 1.1.1.100
   H+ + NADPH + 15-methyl-3-oxo-hexa-decanoyl-ACP <-> NADP + 15-methyl-3-hydroxy-hexa-decanoyl-ACP  (cytosol)
   Genes: SGB_006__k141_29131_2 or SGB_006__k141_48981_1

69. 4-methyl-3-oxo-pentanoyl-ACP:NADP+ oxidoreductase, EC 1.1.1.100
   H+ + NADPH + 4-methyl-3-oxo-pentanoyl-ACP <-> NADP + 4-methyl-3-hydroxy-pentanoyl-ACP  (cytosol)
   Genes: SGB_006__k141_29131_2 or SGB_006__k141_48981_1

70. 6-methyl-3-oxo-heptanoyl-ACP:NADP+ oxidoreductase, EC 1.1.1.100
   H+ + NADPH + 6-methyl-3-oxo-heptanoyl-ACP <-> NADP + 6-methyl-3-hydroxy-heptanoyl-ACP  (cytosol)
   Genes: SGB_006__k141_29131_2 or SGB_006__k141_48981_1

71. 8-methyl-3-oxo-nonanoyl-ACP:NADP+ oxidoreductase, EC 1.1.1.100
   H+ + NADPH + 8-methyl-3-oxo-nonanoyl-ACP <-> NADP + 8-methyl-3-hydroxy-nonanoyl-ACP  (cytosol)
   Genes: SGB_006__k141_29131_2 or SGB_006__k141_48981_1

72. 10-methyl-3-oxo-undecanoyl-ACP:NADP+ oxidoreductase, EC 1.1.1.100
   H+ + NADPH + 10-methyl-3-oxo-undecanoyl-ACP <-> NADP + 10-methyl-3-hydroxy-undecanoyl-ACP  (cytosol)
   Genes: SGB_006__k141_29131_2 or SGB_006__k141_48981_1

73. 12-methyl-3-oxo-tridecanoyl-ACP:NADP+ oxidoreductase, EC 1.1.1.100
   H+ + NADPH + 12-methyl-3-oxo-tridecanoyl-ACP <-> NADP + 12-methyl-3-hydroxy-tridecanoyl-ACP  (cytosol)
   Genes: SGB_006__k141_29131_2 or SGB_006__k141_48981_1

74. 14-methyl-3-oxo-pentadecanoyl-ACP:NADP+ oxidoreductase, EC 1.1.1.100
   H+ + NADPH + 14-methyl-3-oxo-pentadecanoyl-ACP <-> NADP + 14-methyl-3-hydroxy-pentadecanoyl-ACP  (cytosol)
   Genes: SGB_006__k141_29131_2 or SGB_006__k141_48981_1

75. 3-Hydroxyoctodecanoyl-ACP:NADP+ oxidoreductase, EC 1.1.1.100
   H+ + NADPH + 3-Oxooctodecanoyl-ACP <-> NADP + 3-Hydroxyoctodecanoyl-ACP  (cytosol)
   Genes: SGB_006__k141_29131_2 or SGB_006__k141_48981_1

76. acyl-[acyl-carrier-protein]:NAD+ oxidoreductase, EC 1.3.1.9
   H+ + NADH + trans-2,3-Dehydroacyl-[acyl-carrier protein] -> NAD + Acyl-[acyl-carrier protein]  (cytosol)

77. (3R)-3-Hydroxypalmitoyl-[acyl-carrier protein] hydro-lyase, EC 4.2.1.59
   R-3-hydroxypalmitoyl-acyl-carrierprotein- <-> H2O + 2-Hexadecenoyl-[acyl-carrier protein]  (cytosol)
   Genes: SGB_006__k141_27592_3 or SGB_006__k141_45597_4 or SGB_006__k141_5325_1

78. rxn07579, EC 1.3.1.9
   H+ + NADH + (2E)-Octadecenoyl-[acp] -> NAD + Stearoyl-[acyl-carrier protein]  (cytosol)

79. butanoyl-CoA:carbon-dioxide ligase (ADP-forming), EC 6.4.1.3
   4 H+ + ATP + H2CO3 + Butyryl-CoA -> Phosphate + ADP + Ethylmalonyl-CoA  (cytosol)
   Genes: SGB_006__k141_31163_2 and SGB_006__k141_31163_4